One subsystem of AC (cumbof/muODE), a genome-scale metabolic model of an organism or community that the file does not name: 5 reactions and 5 genes.

- H+ + Pyruvate + Glyceraldehyde3-phosphate => CO2 + 1-deoxy-D-xylulose5-phosphate in the cytosol. 1-Deoxy-D-xylulose-5-phosphate pyruvate-lyase (carboxylating) (EC 2.2.1.7), encoded by CP102254_1_1551.
- 1-deoxy-D-xylulose5-phosphate + C-terminal Gly-NH-CH(2)-C(O)SH residue + Iminoglycine => 2 H2O + (2R,5Z)-4-methyl-5-[2-(phosphonatooxy)ethylidene]-2,5-dihydro-1,3-thiazole-2-carboxylate + C-terminal Gly-Gly residue in the cytosol. thiazole synthase (EC 2.8.1.10), encoded by CP102254_1_1232.
- NADPH + S-Adenosyl-L-methionine + L-Tyrosine => H+ + NADP + L-Methionine + p-Cresol + 5'-Deoxyadenosine + Iminoglycine in the cytosol. 2-iminoacetate synthase (EC 4.1.99.19), encoded by CP102254_1_1233.
- L-Cysteine + a [ThiI sulfur-carrier protein]-L-cysteine => L-Alanine + a ThiI persulfide in the cytosol. RXN-9787 (EC 2.8.1.7), encoded by CP102254_1_1479 or CP102254_1_2233.
- 2 Reducedferredoxin + a ThiI persulfide + Adenylated-ThiS-Proteins => AMP + 2 Oxidizedferredoxin + a [ThiI sulfur-carrier protein]-L-cysteine + C-terminal Gly-NH-CH(2)-C(O)SH residue in the cytosol. RXN-9788 (EC 2.8.1.7), encoded by CP102254_1_1479 or CP102254_1_2233.

Genes: CP102254_1_1551, CP102254_1_1479, CP102254_1_2233, CP102254_1_1232, CP102254_1_1233

Subsystem: thiazole component of thiamine diphosphate biosynthesis I